One subsystem of filtered-Reactions.tbl (DriesClose/Validation-PaRMMoSaHN), a genome-scale metabolic model of an organism or community that the file does not name: 5 reactions and 7 genes.

1. hydrogen-carbonate:L-glutamine amido-ligase (ADP-forming, carbamate-phosphorylating), EC 6.3.5.5, 2.7.2.9
   H2O + 2 ATP + L-Glutamine + H2CO3 => 2 H+ + 2 ADP + Phosphate + L-Glutamate + Carbamoylphosphate  (cytosol)
   Genes: OCPOBL_02035 and (OCPOBL_02040 or OCPOBL_04465 or OCPOBL_14605)

2. Carbamoyl-phosphate:L-aspartate carbamoyltransferase, EC 2.1.3.2
   Carbamoylphosphate + L-Aspartate <=> H+ + Phosphate + N-Carbamoyl-L-aspartate  (cytosol)
   Genes: OCPOBL_04915

3. (S)-Dihydroorotate amidohydrolase, EC 3.5.2.3
   H2O + S-Dihydroorotate <=> H+ + N-Carbamoyl-L-aspartate  (cytosol)
   Genes: OCPOBL_12125

4. (S)-dihydroorotate:NAD+ oxidoreductase, EC 1.3.1.14
   NAD + S-Dihydroorotate => H+ + NADH + Orotate  (cytosol)
   Genes: OCPOBL_12110

5. rxn07456, EC 6.3.5.5, 2.7.2.9
   NH3 + 2 ATP + H2CO3 => 2 H+ + 2 ADP + Phosphate + Carbamoylphosphate  (cytosol)
   Genes: OCPOBL_02035 and (OCPOBL_02040 or OCPOBL_04465 or OCPOBL_14605)

Subsystem: UMP biosynthesis III